One subsystem of Putida (Unsaif/metabolic_modelling_advancements), a genome-scale metabolic model of Pseudomonas putida KT2440: 24 reactions and 5 genes.
The model file names no subsystems; reactions are grouped by the subsystem or pathway that their identifiers have in BiGG, VMH, KEGG or MetaCyc, so a group may be only a fragment of its pathway.

reaction | equation | compartment | EC | gene rule | PMID
3 Hydroxyacyl ACPCoA Transacylase | (R)-3-Hydroxydecanoyl-[acyl-carrier protein] + CoA <-> Acyl carrier protein + (R)-Hydroxydecanoyl-CoA | cytosol | - | NP_743567.1 | -
3 Hydroxyacyl ACPCoA Transacylase | (R)-3-Hydroxydodecanoyl-[acyl-carrier protein] + CoA <-> Acyl carrier protein + (R)-3-Hydroxydodecanoyl-CoA | cytosol | - | NP_743567.1 | -
3 Hydroxyacyl ACPCoA Transacylase | (R)-3-Hydroxytetradecanoyl-[acyl-carrier protein] + CoA <-> Acyl carrier protein + (R)-3-hydroxytetradecanoyl-coa | cytosol | - | NP_743567.1 | -
3 Hydroxyacyl ACPCoA Transacylase | (R)-3-Hydroxyhexanoyl-[acyl-carrier protein] + CoA <-> Acyl carrier protein + (R)-Hydroxyhexanoyl-CoA | cytosol | - | NP_743567.1 | -
3 Hydroxyacyl ACPCoA Transacylase | (R)-3-Hydroxyoctanoyl-[acyl-carrier protein] + CoA <-> Acyl carrier protein + (R)-Hydroxyoctanoyl-CoA | cytosol | - | NP_743567.1 | -
PHAPC80 | (R)-Hydroxyoctanoyl-CoA + Medium-chain length Polyhydroxyalkanoate growing. -> CoA + C8:0-Medium-chain length Polyhydroxyalkanoate. | cytosol | - | NP_747105.1 or NP_747107.1 | -
DPHAPC80 | CoA + C8:0-Medium-chain length Polyhydroxyalkanoate. -> (R)-Hydroxyoctanoyl-CoA + Medium-chain length Polyhydroxyalkanoate growing. | cytosol | - | NP_747106.1 | -
3R  3 Hydroxyacyl CoANADP oxidoreductase | 3-Oxooctanoyl-CoA + H+ + NADPH <-> NADP+ + (R)-Hydroxyoctanoyl-CoA | cytosol | 1.1.1.36 | NP_744068.1 | -
PHAPC100 | (R)-Hydroxydecanoyl-CoA + Medium-chain length Polyhydroxyalkanoate growing. -> CoA + C10:0-Medium-chain length Polyhydroxyalkanoate. | cytosol | - | NP_747105.1 or NP_747107.1 | -
DPHAPC100 | CoA + C10:0-Medium-chain length Polyhydroxyalkanoate. -> (R)-Hydroxydecanoyl-CoA + Medium-chain length Polyhydroxyalkanoate growing. | cytosol | - | NP_747106.1 | -
3R  3 Hydroxyacyl CoANADP oxidoreductase | 3-Oxodecanoyl-CoA + H+ + NADPH <-> NADP+ + (R)-Hydroxydecanoyl-CoA | cytosol | 1.1.1.36 | NP_744068.1 | -
PHAPC120 | (R)-3-Hydroxydodecanoyl-CoA + Medium-chain length Polyhydroxyalkanoate growing. -> CoA + C12:0-Medium-chain length Polyhydroxyalkanoate. | cytosol | - | NP_747105.1 or NP_747107.1 | -
DPHAPC120 | CoA + C12:0-Medium-chain length Polyhydroxyalkanoate. -> (R)-3-Hydroxydodecanoyl-CoA + Medium-chain length Polyhydroxyalkanoate growing. | cytosol | - | NP_747106.1 | -
R  Hydroxyacyl CoANADP oxidoreductase | 3-Oxododecanoyl-CoA + H+ + NADPH <-> NADP+ + (R)-3-Hydroxydodecanoyl-CoA | cytosol | - | NP_744068.1 | -
PHAPC121 | (R)-Hydroxydodecanoyl-5-en-CoA + Medium-chain length Polyhydroxyalkanoate growing. -> CoA + C12:1-Medium-chain length Polyhydroxyalkanoate. | cytosol | - | NP_747105.1 or NP_747107.1 | -
DPHAPC121 | CoA + C12:1-Medium-chain length Polyhydroxyalkanoate. -> (R)-Hydroxydodecanoyl-5-en-CoA + Medium-chain length Polyhydroxyalkanoate growing. | cytosol | - | NP_747106.1 | -
PHAPC140 | (R)-3-hydroxytetradecanoyl-coa + Medium-chain length Polyhydroxyalkanoate growing. -> CoA + C14:0-Medium-chain length Polyhydroxyalkanoate. | cytosol | - | NP_747105.1 or NP_747107.1 | -
DPHAPC140 | CoA + C14:0-Medium-chain length Polyhydroxyalkanoate. -> (R)-3-hydroxytetradecanoyl-coa + Medium-chain length Polyhydroxyalkanoate growing. | cytosol | - | NP_747106.1 | -
3R  3 Hydroxyacyl CoANADP oxidoreductase | 3-Oxotetradecanoyl-CoA + H+ + NADPH <-> NADP+ + (R)-3-hydroxytetradecanoyl-coa | cytosol | 1.1.1.36 | NP_744068.1 | -
PHAPC141 | (R)-3-hydroxy-cis-myristol-7-eoyl-CoA + Medium-chain length Polyhydroxyalkanoate growing. -> CoA + C14:1-Medium-chain length Polyhydroxyalkanoate. | cytosol | - | NP_747105.1 or NP_747107.1 | -
DPHAPC141 | CoA + C14:1-Medium-chain length Polyhydroxyalkanoate. -> (R)-3-hydroxy-cis-myristol-7-eoyl-CoA + Medium-chain length Polyhydroxyalkanoate growing. | cytosol | - | NP_747106.1 | -
PHAPC60 | (R)-Hydroxyhexanoyl-CoA + Medium-chain length Polyhydroxyalkanoate growing. -> CoA + C6:0-Medium-chain length Polyhydroxyalkanoate | cytosol | - | NP_747105.1 or NP_747107.1 | -
DPHAPC60 | CoA + C6:0-Medium-chain length Polyhydroxyalkanoate -> (R)-Hydroxyhexanoyl-CoA + Medium-chain length Polyhydroxyalkanoate growing. | cytosol | - | NP_747106.1 | -
3R  3 Hydroxyacyl CoANADP oxidoreductase | 3-Oxohexanoyl-CoA + H+ + NADPH <-> NADP+ + (R)-Hydroxyhexanoyl-CoA | cytosol | 1.1.1.36 | NP_744068.1 | -

Genes: NP_743567.1, NP_747106.1, NP_747105.1, NP_747107.1, NP_744068.1

Subsystem: PHAs Metabolism